One subsystem of 1496.5989.PATRIC.KEGGprot.bhi (csbl/cdifficile_diet_interactions), a genome-scale metabolic model of an organism or community that the file does not name: 12 reactions and 34 genes.
The model file names no subsystems; reactions are grouped by the subsystem or pathway that their identifiers have in BiGG, VMH, KEGG or MetaCyc, so a group may be only a fragment of its pathway.
The model names genes by KEGG entries, such as cdf:CD630_02910. These are probably homologs, not this organism's own genes.

1. N-Succinyl-LL-2,6-diaminoheptanedioate amidohydrolase, EC 3.5.1.18
   N-Succinyl-L-2,6-diaminopimelate + H2O <-> Succinate + LL-2,6-Diaminopimelate  (cytosol)
   Genes: cdf:CD630_02910 or pdc:CDIF630_00257 or jeh:EJN90_09380 or cdc:CD196_1852 or puf:UFO1_1051 or tli:Tlie_0019 or lacy:A4V08_35160 or pub:SAR11_0462 or plx:CW734_04390

2. N6-Acetyl-LL-2,6-diaminoheptanedioate amidohydrolase, EC 3.5.1.47
   N-acetyl-LL-2,6-diaminopimelate + H2O <-> LL-2,6-Diaminopimelate + Acetate  (cytosol)
   Genes: mpz:Marpi_0578 or cdf:CD630_32210

3. DAPE, EC 5.1.1.7
   LL-2,6-Diaminopimelate <-> meso-2,6-Diaminopimelate  (cytosol)
   Genes: cdf:CD630_25900

4. DAP-decarboxylase, EC 4.1.1.20
   meso-2,6-Diaminopimelate + H+ -> L-Lysine + CO2  (cytosol)
   Genes: caer:CSV91_01285 or cdf:CD630_18080 or cdc:CD196_1917

5. Udp-N-Acetylmuramoyl-L-Alanyl-D-Glutamate:(L)-Meso-2,6-Diaminoheptanedioate Gamma-Ligase (Adp-Forming), EC 6.3.2.13
   UDP-N-acetylmuramoyl-L-alanyl-D-glutamate + ATP + meso-2,6-Diaminopimelate -> UDP-N-acetylmuramoyl-L-alanyl-D-gamma-glutamyl-meso-2-6-diaminopimelate + ADP + Phosphate + H+  (cytosol)
   Genes: cdf:CD630_26640

6. UDP-N-acetylmuramoyl-L-alanyl-D-glutamyl-meso-2,6-diaminopimeloyl-D-alanyl-D-alanine synthetase, EC 6.3.2.10, 6.3.2.15
   Ala-Ala + UDP-N-acetylmuramoyl-L-alanyl-D-gamma-glutamyl-meso-2-6-diaminopimelate + ATP <-> UDP-N-acetylmuramoyl-L-alanyl-D-glutamyl-6-carboxy-L-lysyl-D-alanyl- D-alanine + ADP + Phosphate + H+  (cytosol)
   Genes: cdf:CD630_26550 or halk:CUU95_12670 or dsf:UWK_01734 or thu:AC731_011185

7. 2-Aminoadipic Aminotransferase, EC 2.6.1.39
   L-2-Aminoadipate + 2-Oxoglutarate <-> 2-Oxoadipate + L-Glutamate  (cytosol)
   Genes: cck:Ccar_08480 or pdc:CDIF630_02666 or dgi:Desgi_0526 or mas:Mahau_2250 or dai:Desaci_2415 or cdrk:B9W14_12950 or roc:HF520_02675 or cdf:CD630_36640 or aoe:Clos_1183

8. N-Succinyl-L-2,6-Diaminoheptanedioate:2-Oxoglutarate Amino-Transferase, EC 2.6.1.17
   2-Oxoglutarate + N-Succinyl-L-2,6-diaminopimelate <-> L-Glutamate + N-Succinyl-L-2-amino-6-oxopimelate  (cytosol)
   Genes: cdf:CD630_20310

9. Succinyl-Coa:2,3,4,5-Tetrahydropyridine-2,6-Dicarboxylate N-Succinyltransferase, EC 2.3.1.117
   H2O + Succinyl-CoA + tetrahydrodipicolinate <-> N-Succinyl-L-2-amino-6-oxopimelate + CoA  (cytosol)
   Genes: cdf:CD630_32270

10. (S)-2,3,4,5-tetrahydropyridine-2,6-dicarboxylate:NAD(P)+ oxidoreductase, EC 1.3.1.26
   tetrahydrodipicolinate + NAD <-> Dihydrodipicolinate + NADH + H+  (cytosol)
   Genes: cdf:CD630_32290 or cdf:CD630_32260

11. (S)-2,3,4,5-tetrahydropyridine-2,6-dicarboxylate:NAD(P)+ oxidoreductase, EC 1.3.1.26
   NADP + tetrahydrodipicolinate <-> NADPH + H+ + Dihydrodipicolinate  (cytosol)
   Genes: cdf:CD630_32290 or cdf:CD630_32260

12. Homocitrate Synthase, EC 2.3.3.14, 4.1.3.21
   H2O + Acetyl-CoA + 2-Oxoglutarate -> Homocitrate + CoA + H+  (cytosol)
   Genes: cdf:CD630_08320

Genes: cdf:CD630_26550, halk:CUU95_12670, dsf:UWK_01734, thu:AC731_011185, cdf:CD630_02910, pdc:CDIF630_00257, jeh:EJN90_09380, cdc:CD196_1852, puf:UFO1_1051, tli:Tlie_0019, lacy:A4V08_35160, pub:SAR11_0462, plx:CW734_04390, mpz:Marpi_0578, cdf:CD630_32210, caer:CSV91_01285, cdf:CD630_18080, cdc:CD196_1917, cck:Ccar_08480, pdc:CDIF630_02666, dgi:Desgi_0526, mas:Mahau_2250, dai:Desaci_2415, cdrk:B9W14_12950, roc:HF520_02675, cdf:CD630_36640, aoe:Clos_1183, cdf:CD630_26640, cdf:CD630_32290, cdf:CD630_32260, cdf:CD630_32270, cdf:CD630_08320, cdf:CD630_25900, cdf:CD630_20310

Subsystem: Lysine biosynthesis